One subsystem of 1316413.3 (emmamglass/PATHGENN), a genome-scale metabolic model of Streptococcus salivarius: 3 reactions and 6 genes.
The model file names no subsystems; reactions are grouped by the subsystem or pathway that their identifiers have in BiGG, VMH, KEGG or MetaCyc, so a group may be only a fragment of its pathway.
Identifiers like hae:halTADL_3051 are KEGG genes, often of other species, which seem to stand in for this genome's matching genes.

reaction | equation | compartment | EC | gene rule | PMID
Formyltetrahydrofolate Hydrolase | H2O + 10-Formyltetrahydrofolate ⇌ Formate + H+ + Tetrahydrofolate | cytosol | 3.5.1.10 | hae:halTADL_3051 | -
Aminomethyltransferase | NAD + Glycine + Tetrahydrofolate ⇌ 5-10-Methylenetetrahydrofolate + NADH + CO2 + NH3 | cytosol | 1.4.4.2, 1.8.1.4, 2.1.2.10 | ssah:HSISS4_00914 or ssah:HSISS4_00600 | -
Phosphoglycolate Phosphatase, Glyoxysomal | 2-Phosphoglycolate + H2O → Phosphate + Glycolate | cytosol | 3.1.3.18 | stc:str0217 or orn:DV701_13055 or ssah:HSISS4_00985 | -

Genes: hae:halTADL_3051, ssah:HSISS4_00914, ssah:HSISS4_00600, stc:str0217, orn:DV701_13055, ssah:HSISS4_00985

Subsystem: Glyoxylate and dicarboxylate metabolism